Cholesterol metabolism in Homo sapiens
Subsystem of SYN (opencobra/COBRA.papers), a genome-scale metabolic model of Homo sapiens. It holds 16 reactions and 15 genes.

reaction | equation | compartment | EC | gene rule | PMID
Hydroxymethylglutaryl Coenzyme A Synthase (Ir) | H2O + Acetyl Coenzyme A + Acetoacetyl Coenzyme A => H+ + CoA + Hydroxymethylglutaryl Coenzyme A | cytosol | 4.1.3.5 | HMGCS1 or HMGCS1 | 1358203
(R)-Mevalonate:NADP+ Oxidoreductase (Coa Acylating) | 2 NADP+ + CoA + (R)-Mevalonate <=> 2 H+ + 2 NADPH + Hydroxymethylglutaryl Coenzyme A | cytosol | 1.1.1.34 | HMGCR | 10698924, 11108725, 12454262, 3745272, 3883347
Hydroxymethylglutaryl Coenzyme A Lyase | Hydroxymethylglutaryl Coenzyme A => Acetyl Coenzyme A + Acetoacetate | mitochondrion | 4.1.3.4 | HMGCL or HMGCLL1 | 11129331
Squalene Synthase | H+ + NADPH + 2 Farnesyl Diphosphate => NADP+ + 2 Diphosphate + Squalene | endoplasmic reticulum | 2.5.1.21 | FDFT1 | 1318747
Squalene Epoxidase, Endoplasmic Reticular (NADP) | Oxygen + H+ + NADPH + Squalene => H2O + NADP+ + Squalene 2,3-Epoxide | endoplasmic reticulum | 1.14.99.7 | SQLE | 1964954
Lanosterol Synthase | Squalene 2,3-Epoxide => Lanosterol | endoplasmic reticulum | 5.4.99.7 | LSS | 17925399, 17925400, 18830876, 18830877
(S)-3-Hydroxy-3-Methylglutaryl Coenzyme A Acetoacetyl Coenzyme A-Lyase (Coa-Acetylating) Synthesis And Degradation of Ketone Bodies Valine, Leucine And Isoleucine Degradation | H+ + CoA + Hydroxymethylglutaryl Coenzyme A <=> Acetyl Coenzyme A + Acetoacetyl Coenzyme A + H2O | peroxisome | 2.3.3.10 | HMGCS1 | 11087424, 11108725, 1358203, 7893153
Acetyl Coenzyme A C-Acetyltransferase | 2 Acetyl Coenzyme A => CoA + Acetoacetyl Coenzyme A | peroxisome | 2.3.1.9 | ACAT2 | 11108725
Esterification of Cholesterol to Cholesterol Ester | R Total Coenzyme A + Cholesterol => CoA + Cholesterol Ester | cytosol | - | SOAT2 or SOAT1 | -
Dimethylallyltranstransferase | Isopentenyl Diphosphate + Dimethylallyl Diphosphate => Diphosphate + Geranyl Diphosphate | cytosol | 2.5.1.1 | GGPS1 | 17477828, 17477829
Geranyltranstransferase | Isopentenyl Diphosphate + Geranyl Diphosphate => Diphosphate + Farnesyl Diphosphate | cytosol | 2.5.1.10 | GGPS1 | 17477828, 17477829
(R)-Mevalonate:NADP+ Oxidoreductase (Coa Acylating) | 2 H+ + Hydroxymethylglutaryl Coenzyme A + 2 NADPH => CoA + 2 NADP+ + (R)-Mevalonate | peroxisome | 1.1.1.34 | HMGCR | 10698924, 11108725, 12454262, 3745272, 3883347
24-Dehydrocholesterol Reductase [Precursor] | FADH2 + 5Alpha-Cholesta-7,24-Dien-3Beta-Ol => FAD + 5Alpha-Cholest-7-En-3Beta-Ol | endoplasmic reticulum | 2.3.1.42 | DHCR24 or CYP7A1 | 17984220, 19520779, 19520780
Lanosterol D24-Reductase | NADP+ + 5Alpha-Cholest-7-En-3Beta-Ol <=> H+ + NADPH + 5Alpha-Cholesta-7,24-Dien-3Beta-Ol | endoplasmic reticulum | 1.3.1.72 | DHCR24 | 7946524
Acyl Coenzyme A:Cholesterol O-Acyltransferase | Cholesterol + Docosanoyl Coenzyme A => CoA + Cholest-5-En-3Beta-Yl Docosanoate | endoplasmic reticulum | 2.3.1.26 | SOAT1 or SOAT2 | -
Steryl-Ester Acylhydrolase | H2O + Cholest-5-En-3Beta-Yl Docosanoate => H+ + Cholesterol + Docosanoic Acid | endoplasmic reticulum | 3.1.1.13 | LIPA or CEL | -

Genes: ACAT2, DHCR24, CYP7A1, HMGCS1, HMGCL, HMGCLL1, LSS, SQLE, FDFT1, HMGCR, SOAT2, SOAT1, GGPS1, LIPA, CEL